Galactose metabolism in Gardnerella vaginalis
Subsystem of 2702.424 (emmamglass/bacterialvaginosis_interactions), a genome-scale metabolic model of Gardnerella vaginalis. It holds 4 reactions and 7 genes.
The model file names no subsystems; reactions are grouped by the subsystem or pathway that their identifiers have in BiGG, VMH, KEGG or MetaCyc, so a group may be only a fragment of its pathway.
Gene identifiers with a prefix, such as gva:HMPREF0424_1332, appear to be sequence matches in KEGG and can belong to other species.

1. Sucrose Alpha-Glucohydrolase (rxn33488_c), EC 3.2.1.10, 3.2.1.20, 3.2.1.26
   Sucrose + H2O <-> D-Fructose + ALPHA-D-GLUCOSE  (cytosol)
   Genes: gva:HMPREF0424_1332 or gwc:GWCH70_0704

2. Lactose galactohydrolase (rxn35560_c), EC 3.2.1.108
   beta-Lactose + H2O <-> beta D-Galactose + ALPHA-D-GLUCOSE  (cytosol)
   Genes: bbf:BBB_0459 or bbp:BBPR_0482

3. 4-epimerase (rxn38829_c), EC 5.1.3.2
   UDP-glucose <-> UDP-galactose  (cytosol)
   Genes: gva:HMPREF0424_1119

4. UDP-D-galactopyranose furanomutase (rxn00358_c), EC 5.4.99.9
   UDP-galactose <-> UDP-D-galacto-1,4-furanose  (cytosol)
   Genes: gva:HMPREF0424_1179 or lacy:A4V08_23345

Genes: gva:HMPREF0424_1179, lacy:A4V08_23345, gva:HMPREF0424_1332, gwc:GWCH70_0704, bbf:BBB_0459, bbp:BBPR_0482, gva:HMPREF0424_1119